L-histidine biosynthesis in an organism or community that the file does not name
Subsystem of bin_015 (David-Lee86/min-com-choc), a genome-scale metabolic model of an organism or community that the file does not name. It holds 10 reactions and 10 genes.

reaction | equation | compartment | EC | gene rule | PMID
HISTAMINOTRANS-RXN: 5-Amino-2-oxopentanoate:2-oxoglutarate aminotransferase | L-histidinol phosphate + 2-oxoglutarate <=> 3-(imidazol-4-yl)-2-oxopropyl phosphate + L-glutamate | cytosol | - | (bin_015_contig5_31778_31999_+) or (bin_015_contig5_32012_32929_+) | -
HISTPRATPHYD-RXN: Phosphoribosyl-ATP pyrophosphohydrolase | 1-(5-phospho-β-D-ribosyl)-ATP + H2O => 1-(5-phospho-β-D-ribosyl)-AMP + diphosphate + H+ | cytosol | - | (bin_015_contig25_85264_85647_-) or (bin_015_contig8_85267_85503_-) | -
HISTCYCLOHYD-RXN: 1-(5-phospho-D-ribosyl)-AMP 1,6-hydrolase | 1-(5-phospho-β-D-ribosyl)-AMP + H2O => 1-(5-phospho-β-D-ribosyl)-5-[(5-phosphoribosylamino)methylideneamino]imidazole-4-carboxamide | cytosol | - | (bin_015_contig1_106569_106856_-) or (bin_015_contig25_85264_85647_-) | -
PRIBFAICARPISOM-RXN: N-(5'-Phospho-D-ribosylformimino)-5-amino-1- | 1-(5-phospho-β-D-ribosyl)-5-[(5-phosphoribosylamino)methylideneamino]imidazole-4-carboxamide => phosphoribulosylformimino-AICAR-phosphate | cytosol | - | (bin_015_contig8_87101_87286_-) or (bin_015_contig25_85264_85647_-) or (bin_015_contig8_86603_87034_-) | -
GLUTAMIDOTRANS-RXN: Imidazole-glycerol-3-phosphate synthase | phosphoribulosylformimino-AICAR-phosphate + L-glutamine => H+ + L-glutamate + D-erythro-1-(imidazol-4-yl)-glycerol 3-phosphate + 5-amino-1-(5-phospho-D-ribosyl)imidazole-4-carboxamide | cytosol | - | - | -
IMIDPHOSDEHYD-RXN: D-erythro-1-(Imidazol-4-yl)glycerol 3-phosphate hydro-lyase | D-erythro-1-(imidazol-4-yl)-glycerol 3-phosphate => 3-(imidazol-4-yl)-2-oxopropyl phosphate + H2O | cytosol | - | - | -
HISTIDPHOS-RXN: L-Histidinol-phosphate phosphohydrolase | L-histidinol phosphate + H2O => histidinol + phosphate | cytosol | - | (bin_015_contig15_89909_90229_+) or (bin_015_contig15_89519_89830_+) | -
HISTOLDEHYD-RXN: L-Histidinol:NAD+ oxidoreductase | histidinol + NAD+ <=> H+ + histidinal + NADH | cytosol | - | - | -
HISTALDEHYD-RXN: L-Histidinal:NAD+ oxidoreductase | histidinal + NAD+ + H2O => 2 H+ + L-histidine + NADH | cytosol | - | - | -
ATPPHOSPHORIBOSYLTRANS-RXN: 1-(5-Phospho-D-ribosyl)-ATP:pyrophosphate phosphoribosyl-transferase | 1-(5-phospho-β-D-ribosyl)-ATP + diphosphate <=> ATP + 5-phospho-α-D-ribose 1-diphosphate | cytosol | - | bin_015_contig11_7369_7980_- | -